De Novo Triacylglycerol Biosynthesis TG(20:3(5Z,8Z,11Z)/22:1(13Z)/22:2(13Z,16Z)) (SMP0091935, PW092956)

Organism: Rattus norvegicus
Category: Metabolic
Propagated by homology from PW024070

Summary
A triglyceride (TG, triacylglycerol, TAG, or triacylglyceride) is an ester derived from glycerol and three fatty acids. Triglycerides are the main constituents of body fat in humans and other animals, as well as vegetable fat. They are also present in the blood to enable the bidirectional transference of adipose fat and blood glucose from the liver, and are a major component of human skin oils (Wikipedia). De novo biosynthesis of triglycerides is also known as the phosphatidic acid pathway, and it is mainly associated with the liver and adipose tissue. All membrane-localized enzymes are coloured dark green in the image. First, dihydroxyacetone phosphate (or glycerone phosphate) from glycolysis is used by the cytosolic enzyme glycerol-3-phosphate dehydrogenase [NAD(+)] to synthesize sn-glycerol 3-phosphate. Second, the mitochondrial outer membrane enzyme glycerol-3-phosphate acyltransferase esterifies an acyl-group to the sn-1 position of sn-glycerol 3-phosphate to form 1-acyl-sn-glycerol 3-phosphate (lysophosphatidic acid or LPA). The next three steps are localized to the endoplasmic reticulum membrane. The enzyme 1-acyl-sn-glycerol-3-phosphate acyltransferase converts LPA into phosphatidic acid (1,2-diacyl-sn-glycerol 3-phosphate) by esterifying an acyl-group to the sn-2 position of the glycerol backbone. Next, magnesium-dependent phosphatidate phosphatase catalyzes the conversion of phosphatidic acid into diacylglycerol. Last, the enzyme diacylglycerol O-acyltransferase synthesizes triacylglycerol from diacylglycerol and a fatty acyl-CoA.

Reactions and transport
1. NADH + Dihydroxyacetone phosphate + Hydrogen Ion => NAD + Glycerol 3-phosphate; catalyst: Glycerol-3-phosphate dehydrogenase [NAD(+)], cytoplasmic (Gpd1l)
2. Meadoyl-CoA + Glycerol 3-phosphate => Coenzyme A + LPA(20:3(5Z,8Z,11Z)/0:0); catalyst: Glycerol-3-phosphate acyltransferase 2, mitochondrial (Gpat2)
3. Transport: LPA(20:3(5Z,8Z,11Z)/0:0) [Mitochondrial Outer Membrane] => LPA(20:3(5Z,8Z,11Z)/0:0) [Endoplasmic Reticulum Membrane]
4. LPA(20:3(5Z,8Z,11Z)/0:0) + Erucoyl-CoA => Coenzyme A + PA(20:3(5Z,8Z,11Z)/22:1(13Z)); catalyst: 1-acylglycerol-3-phosphate O-acyltransferase 1
5. Water + PA(20:3(5Z,8Z,11Z)/22:1(13Z)) => Phosphate + DG(20:3(5Z,8Z,11Z)/22:1(13Z)/0:0); catalyst: Lipin 2
6. Docosadienoyl-CoA + DG(20:3(5Z,8Z,11Z)/22:1(13Z)/0:0) => Coenzyme A + TG(20:3(5Z,8Z,11Z)/22:1(13Z)/22:2(13Z,16Z)); catalyst: Diacylglycerol O-acyltransferase (Dgat1)

Linked pathways
Glycolysis via Dihydroxyacetone phosphate

Proteins
Glycerol-3-phosphate dehydrogenase [NAD(+)] (Gpd1l, D3ZAP9); Glycerol-3-phosphate acyltransferase 2, mitochondrial (Gpat2, D3ZI76); 1-acylglycerol-3-phosphate O-acyltransferase 1; Lipin 2; Diacylglycerol O-acyltransferase 1 (Dgat1, Q9ERM3)

Metabolites
Coenzyme A; DG(20:3(5Z,8Z,11Z)/22:1(13Z)/0:0); Dihydroxyacetone phosphate; Docosadienoyl-CoA; Erucoyl-CoA; Glycerol 3-phosphate; Hydrogen Ion; LPA(20:3(5Z,8Z,11Z)/0:0); Meadoyl-CoA; NAD; NADH; PA(20:3(5Z,8Z,11Z)/22:1(13Z)); Phosphate; TG(20:3(5Z,8Z,11Z)/22:1(13Z)/22:2(13Z,16Z)); Water